AGORA2 Enterococcus faecium UAA951: Vitamin B2 metabolism
Organism: Enterococcus faecium UAA951
4 reactions and 5 genes.

- 4 Fe2+ + 4 H+ + O2 -> 4 Fe3+ + 2 H2O in the cytosol. Ferroxidase (EC 1.16.3.1), encoded by U9I_RS05345.
- ATP + GTP -> AMP + Guanosine 3-diphosphate 5-triphosphate + H+ in the cytosol. GTP diphosphokinase (EC 2.7.6.5), encoded by (U9I_RS14875 or U9I_RS17660) or U9I_RS14985.
- ATP + Riboflavin -> ADP + FMN + H+ in the cytosol. Riboflavin Kinase (EC 2.7.1.26), encoded by 1158543.3.1622_17_19.peg.
- ATP + FMN + H+ -> FAD + Diphosphate in the cytosol. FMN Adenylyltransferase (EC 2.7.7.2), encoded by 1158543.3.1622_17_19.peg.

Genes: U9I_RS05345, 1158543.3.1622_17_19.peg, U9I_RS14875, U9I_RS17660, U9I_RS14985